AGORA 1.03 Bifidobacterium kashiwanohense DSM 21854: Fatty acid synthesis
Organism: Bifidobacterium kashiwanohense DSM 21854
99 reactions and 5 genes.

reaction | equation | compartment | EC | gene rule | PMID
3HAD121: 3-hydroxyacyl-[acyl-carrier-protein] dehydratase (n-C12:1) | (R)-3-hydroxy-cis-dodec-5-enoyl-[acyl-carrier protein] => H2O + trans-3-cis-5-dodecenoyl-[acyl-carrier protein] | cytosol | 4.2.1.61 | - | -
3HAD141: 3-hydroxyacyl-[acyl-carrier-protein] dehydratase (n-C14:1) | (R)-3-hydroxy-cis-myristol-7-eoyl-[acyl-carrier protein] => H2O + trans-3-cis-7-myristoleoyl-[acyl-carrier protein] | cytosol | 4.2.1.61 | - | -
3HAD161: 3-hydroxyacyl-[acyl-carrier-protein] dehydratase (n-C16:1) | (R)-3-hydroxy-cis-palm-9-eoyl-[acyl-carrier protein] => H2O + trans-3-cis-9-palmitoleoyl-[acyl-carrier protein] | cytosol | 4.2.1.61 | - | -
3HAD181: 3-hydroxyacyl-[acyl-carrier-protein] dehydratase (n-C18:1) | (R)-3-hydroxy-cis-vacc-11-enoyl-[acyl-carrier protein] => H2O + trans-3-cis-11-vacceoyl-[acyl-carrier protein] | cytosol | 4.2.1.61 | - | -
3OAR10M11: 10-methyl-3-oxo-undecanoyl-ACPNADP+ oxidoreductase | 10-methyl-3-oxo-undecanoyl-ACP + H+ + NADPH <=> 10-methyl-3-hydroxy-undecanoyl-ACP + NADP+ | cytosol | - | g.239945.CDS.1870 | -
3OAR12M13: 12-methyl-3-oxo-tridecanoyl-ACPNADP+ oxidoreductase | 12-methyl-3-oxo-tridecanoyl-ACP + H+ + NADPH <=> 12-methyl-3-hydroxy-tridecanoyl-ACP + NADP+ | cytosol | - | g.239945.CDS.1870 | -
3OAR14M15: 14-methyl-3-oxo-pentadecanoyl-ACPNADP+ oxidoreductase | 14-methyl-3-oxo-pentadecanoyl-ACP + H+ + NADPH <=> 14-methyl-3-hydroxy-pentadecanoyl-ACP + NADP+ | cytosol | - | g.239945.CDS.1870 | -
3OAR40: 3-oxoacyl-[acyl-carrier-protein] reductase (n-C4:0) | Acetoacetyl-ACP + H+ + NADPH <=> (3R)-3-Hydroxyacyl-[acyl-carrier protein] + NADP+ | cytosol | 1.1.1.100 | g.239945.CDS.1870 | -
3HAD40: 3-hydroxyacyl-[acyl-carrier-protein] dehydratase (n-C4:0) | (3R)-3-Hydroxyacyl-[acyl-carrier protein] => But-2-enoyl-[acyl-carrier protein] + H2O | cytosol | 4.2.1.58 | - | -
3OAR4M5: 4-methyl-3-oxo-pentanoyl-ACPNADP+ oxidoreductase | 4-methyl-3-oxo-pentanoyl-ACP + H+ + NADPH <=> 4-methyl-3-hydroxy-pentanoyl-ACP + NADP+ | cytosol | - | g.239945.CDS.1870 | -
3OAR6M7: 6-methyl-3-oxo-heptanoyl-ACPNADP+ oxidoreductase | 6-methyl-3-oxo-heptanoyl-ACP + H+ + NADPH <=> 6-methyl-3-hydroxy-heptanoyl-ACP + NADP+ | cytosol | - | g.239945.CDS.1870 | -
3OAR8M9: 8-methyl-3-oxo-nonanoyl-ACPNADP+ oxidoreductase | 8-methyl-3-oxo-nonanoyl-ACP + H+ + NADPH <=> 8-methyl-3-hydroxy-nonanoyl-ACP + NADP+ | cytosol | - | g.239945.CDS.1870 | -
FACOAL140: fatty-acid--CoA ligase (tetradecanoate) | ATP + CoA + tetradecanoate (n-C14:0) <=> AMP + Diphosphate + Tetradecanoyl-CoA (n-C14:0CoA) | cytosol | - | g.239945.CDS.1106 or g.239945.CDS.1868 or g.239945.CDS.1656 or g.239945.CDS.1008 | -
FACOAL160: fatty-acid--CoA ligase (hexadecanoate) | ATP + CoA + Hexadecanoate (n-C16:0) <=> AMP + Palmitoyl-CoA (n-C16:0CoA) + Diphosphate | cytosol | 6.2.1.3 | g.239945.CDS.1656 or g.239945.CDS.1008 or g.239945.CDS.1868 or g.239945.CDS.1106 | -
FACOAL161: Fatty-Acid- Coenzyme A Ligase (Hexadecenoate) | ATP + CoA + Hexadecenoate (n-C16:1) <=> AMP + Hexadecenoyl-CoA (n-C16:1CoA) + Diphosphate | cytosol | - | g.239945.CDS.1008 or g.239945.CDS.1656 or g.239945.CDS.1868 or g.239945.CDS.1106 | -
FACOAL180: fatty-acid--CoA ligase (octadecanoate) | ATP + CoA + octadecanoate (n-C18:0) <=> AMP + Diphosphate + Stearoyl-CoA (n-C18:0CoA) | cytosol | 6.2.1.3 | g.239945.CDS.1008 or g.239945.CDS.1656 or g.239945.CDS.1868 or g.239945.CDS.1106 | -
FACOAL181: fatty-acid--CoA ligase (octadecenoate) | ATP + CoA + octadecenoate (n-C18:1) <=> AMP + Octadecenoyl-CoA (n-C18:1CoA) + Diphosphate | cytosol | - | g.239945.CDS.1106 or g.239945.CDS.1868 or g.239945.CDS.1656 or g.239945.CDS.1008 | -
FACOALAI15: fatty-acid--CoA ligase (ANTEISO15) | ATP + CoA + Fatty acid (Anteiso-C15:0) <=> fa4coa,Anteiso-C15:0 CoA Anteisopentadecanoyl-CoA + AMP + Diphosphate | cytosol | - | g.239945.CDS.1008 or g.239945.CDS.1656 or g.239945.CDS.1106 or g.239945.CDS.1868 | -
FACOALAI17: fatty-acid--CoA ligase (ANTEISO17) | ATP + CoA + Fatty acid (Anteiso-C17:0) <=> fa12coa,Anteiso-C17:0 CoA Anteisoheptadecanoyl-CoA + AMP + Diphosphate | cytosol | - | g.239945.CDS.1106 or g.239945.CDS.1868 or g.239945.CDS.1008 or g.239945.CDS.1656 | -
FACOALI14: fatty-acid--CoA ligase (ISO14) | ATP + CoA + Fatty acid (Iso-C14:0) <=> AMP + fa1coa,Iso-C14:0 CoA Isotetradecanoyl-CoA + Diphosphate | cytosol | - | g.239945.CDS.1008 or g.239945.CDS.1656 or g.239945.CDS.1106 or g.239945.CDS.1868 | -
FACOALI15: fatty-acid--CoA ligase (ISO15) | ATP + CoA + Fatty acid (Iso-C15:0) <=> AMP + fa3coa,Iso-C15:0 CoA Isopentadecanoyl-CoA + Diphosphate | cytosol | - | g.239945.CDS.1868 or g.239945.CDS.1106 or g.239945.CDS.1008 or g.239945.CDS.1656 | -
FACOALI16: fatty-acid--CoA ligase (ISO16) | ATP + CoA + Fatty acid (iso-C16:0) <=> AMP + fa6coa,Iso-C16:0 CoA Isohexadecanoyl-CoA + Diphosphate | cytosol | - | g.239945.CDS.1868 or g.239945.CDS.1106 or g.239945.CDS.1008 or g.239945.CDS.1656 | -
FACOALI17: fatty-acid--CoA ligase (ISO17) | ATP + CoA + Fatty acid (Iso-C17:0) <=> AMP + fa11coa, Iso-C17:0 CoA Isoheptadecanoyl-CoA + Diphosphate | cytosol | - | g.239945.CDS.1106 or g.239945.CDS.1868 or g.239945.CDS.1656 or g.239945.CDS.1008 | -
3HAD100: 3-hydroxyacyl-[acyl-carrier-protein] dehydratase (n-C10:0) | (R)-3-Hydroxydecanoyl-[acyl-carrier protein] => H2O + trans-Dec-2-enoyl-[acyl-carrier protein] | cytosol | 2.3.1.-, 2.3.1.85, 2.3.1.86 | - | -
3HAD10M12: 10-methyl-3-hydroxy-dodecanoyl-ACP hydro-lyase | 10-methyl-3-hydroxy-dodecanoyl-ACP => 10-methyl-trans-dodec-2-enoyl-ACP + H2O | cytosol | - | unknown gene | -
EAR10M12: 10mtddec2eACP[c][e]:nad[c]P+ oxidoreductase (A-specific) | 10-methyl-trans-dodec-2-enoyl-ACP + H+ + NADPH => 10-methyl-dodecanoyl-ACP + NADP+ | cytosol | - | unknown gene | -
3OAS10M12: 10-methyl-dodecanoyl-ACPmalonyl-[acyl-carrier-protein] C-acyltransferase (decarboxylating) | 10-methyl-dodecanoyl-ACP + H+ + Malonyl-[acyl-carrier protein] => 12-methyl-3-oxo-tetra-decanoyl-ACP + acyl carrier protein + CO2 | cytosol | - | unknown gene | -
3OAR12M14: 12-methyl-3-oxo-tetra-decanoyl-ACPNADP+ oxidoreductase | 12-methyl-3-oxo-tetra-decanoyl-ACP + H+ + NADPH <=> 12-methyl-3-hydroxy-tetra-decanoyl-ACP + NADP+ | cytosol | - | g.239945.CDS.1870 | -
3HAD12M14: 12-methyl-3-hydroxy-tetra-decanoyl-ACP hydro-lyase | 12-methyl-3-hydroxy-tetra-decanoyl-ACP => 12-methyl-trans-tetra-dec-2-enoyl-ACP + H2O | cytosol | - | unknown gene | -
EAR12M14x: 12-methyl-trans-tetra-dec-2-enoyl-ACPNAD+ oxidoreductase (A-specific) | 12-methyl-trans-tetra-dec-2-enoyl-ACP + H+ + NADH => 12-methyl-tetra-decanoyl-ACP + NAD+ | cytosol | - | unknown gene | -
3OAS12M14: 12-methyl-tetra-decanoyl-ACPmalonyl-[acyl-carrier-protein] C-acyltransferase (decarboxylating) | 12-methyl-tetra-decanoyl-ACP + H+ + Malonyl-[acyl-carrier protein] => 14-methyl-3-oxo-hexa-decanoyl-ACP + acyl carrier protein + CO2 | cytosol | - | unknown gene | -
3OAR14M16: 14-methyl-3-oxo-hexa-decanoyl-ACPNADP+ oxidoreductase | 14-methyl-3-oxo-hexa-decanoyl-ACP + H+ + NADPH <=> 14-methyl-3-hydroxy-hexa-decanoyl-ACP + NADP+ | cytosol | - | g.239945.CDS.1870 | -
3HAD14M16: 14-methyl-3-hydroxy-hexa-decanoyl-ACP hydro-lyase | 14-methyl-3-hydroxy-hexa-decanoyl-ACP => 14-methyl-trans-hexa-dec-2-enoyl-ACP + H2O | cytosol | - | unknown gene | -
EAR14M16: 14mtpalm2eACP[c][e]:nad[c]P+ oxidoreductase (A-specific) | 14-methyl-trans-hexa-dec-2-enoyl-ACP + H+ + NADPH => 14-methyl-hexa-decanoyl-ACP + NADP+ | cytosol | - | unknown gene | -
AACPS6: acyl-[acyl-carrier-protein] synthetase  (n-C18:0) | acyl carrier protein + ATP + octadecanoate (n-C18:0) => AMP + Octadecanoyl-ACP (n-C18:0ACP) + Diphosphate | cytosol | 6.2.1.20 | - | -
AACPS7: acyl-[acyl-carrier-protein] synthetase  (n-C12:0) | acyl carrier protein + ATP + laurate => AMP + Dodecanoyl-ACP (n-C12:0ACP) + Diphosphate | cytosol | 6.2.1. | - | -
3OAS140: 3-oxoacyl-[acyl-carrier-protein] synthase (n-C14:0) | Dodecanoyl-ACP (n-C12:0ACP) + H+ + Malonyl-[acyl-carrier protein] => 3-Oxotetradecanoyl-[acyl-carrier protein] + acyl carrier protein + CO2 | cytosol | 2.3.1.86 | unknown gene | -
3OAR140: 3-oxoacyl-[acyl-carrier-protein] reductase (n-C14:0) | 3-Oxotetradecanoyl-[acyl-carrier protein] + H+ + NADPH <=> (R)-3-Hydroxytetradecanoyl-[acyl-carrier protein] + NADP+ | cytosol | 1.1.1.100, 2.3.1.-, 2.3.1.85 | g.239945.CDS.1870 | -
3HAD140: 3-hydroxyacyl-[acyl-carrier-protein] dehydratase (n-C14:0) | (R)-3-Hydroxytetradecanoyl-[acyl-carrier protein] => H2O + trans-Tetradec-2-enoyl-[acyl-carrier protein] | cytosol | 2.3.1.-, 2.3.1.85, 2.3.1.86 | - | -
FAS140ACPrev: Fatty-acyl-ACP synthase (n-C14:0ACP), reversed | acyl carrier protein + CO2 + H2O + Myristoyl-ACP (n-C14:0ACP) + 2 NADP+ => Dodecanoyl-ACP (n-C12:0ACP) + 3 H+ + Malonyl-[acyl-carrier protein] + 2 NADPH | cytosol | - | unknown gene | -
3OAS100: 3-oxoacyl-[acyl-carrier-protein] synthase (n-C10:0) | H+ + Malonyl-[acyl-carrier protein] + Octanoyl-ACP (n-C8:0ACP) => 3-Oxodecanoyl-[acyl-carrier protein] + acyl carrier protein + CO2 | cytosol | 2.3.1.86 | - | -
3OAR100: 3-oxoacyl-[acyl-carrier-protein] reductase (n-C10:0) | 3-Oxodecanoyl-[acyl-carrier protein] + H+ + NADPH <=> (R)-3-Hydroxydecanoyl-[acyl-carrier protein] + NADP+ | cytosol | 1.1.1.100, 2.3.1.-, 2.3.1.85 | g.239945.CDS.1870 | -
3OAS11M12: 11-methyl-dodecanoyl-ACPmalonyl-[acyl-carrier-protein] C-acyltransferase (decarboxylating) | 11-methyl-dodecanoyl-ACP + H+ + Malonyl-[acyl-carrier protein] => 13-methyl-3-oxo-tetra-decanoyl-ACP + acyl carrier protein + CO2 | cytosol | - | unknown gene | -
3OAR13M14: 13-methyl-3-oxo-tetra-decanoyl-ACPNADP+ oxidoreductase | 13-methyl-3-oxo-tetra-decanoyl-ACP + H+ + NADPH <=> 13-methyl-3-hydroxy-tetra-decanoyl-ACP + NADP+ | cytosol | - | g.239945.CDS.1870 | -
3HAD13M14: 13-methyl-3-hydroxy-tetra-decanoyl-ACP hydro-lyase | 13-methyl-3-hydroxy-tetra-decanoyl-ACP => 13-methyl-trans-tetra-dec-2-enoyl-ACP + H2O | cytosol | - | unknown gene | -
EAR13M14x: 13-methyl-trans-tetra-dec-2-enoyl-ACPNAD+ oxidoreductase (A-specific) | 13-methyl-trans-tetra-dec-2-enoyl-ACP + H+ + NADH => 13-methyl-tetra-decanoyl-ACP + NAD+ | cytosol | - | unknown gene | -
3OAS13M14: 13-methyl-tetra-decanoyl-ACPmalonyl-[acyl-carrier-protein] C-acyltransferase (decarboxylating) | 13-methyl-tetra-decanoyl-ACP + H+ + Malonyl-[acyl-carrier protein] => 15-methyl-3-oxo-hexa-decanoyl-ACP + acyl carrier protein + CO2 | cytosol | - | unknown gene | -
3OAR15M16: 15-methyl-3-oxo-hexa-decanoyl-ACPNADP+ oxidoreductase | 15-methyl-3-oxo-hexa-decanoyl-ACP + H+ + NADPH <=> 15-methyl-3-hydroxy-hexa-decanoyl-ACP + NADP+ | cytosol | - | g.239945.CDS.1870 | -
3HAD15M16: 15-methyl-3-hydroxy-hexa-decanoyl-ACP hydro-lyase | 15-methyl-3-hydroxy-hexa-decanoyl-ACP => 15-methyl-trans-hexa-dec-2-enoyl-ACP + H2O | cytosol | - | unknown gene | -
EAR15M16: 15mtpalm2eACP[c][e]:nad[c]P+ oxidoreductase (A-specific) | 15-methyl-trans-hexa-dec-2-enoyl-ACP + H+ + NADPH => 15-methyl-hexa-decanoyl-ACP + NADP+ | cytosol | - | unknown gene | -
3OAS120: 3-oxoacyl-[acyl-carrier-protein] synthase (n-C12:0) | Decanoyl-ACP (n-C10:0ACP) + H+ + Malonyl-[acyl-carrier protein] => 3-Oxododecanoyl-[acyl-carrier protein] + acyl carrier protein + CO2 | cytosol | 2.3.1.86 | - | -
3OAR120: 3-oxoacyl-[acyl-carrier-protein] reductase (n-C12:0) | 3-Oxododecanoyl-[acyl-carrier protein] + H+ + NADPH <=> (R)-3-Hydroxydodecanoyl-[acyl-carrier protein] + NADP+ | cytosol | 1.1.1.100, 2.3.1.-, 2.3.1.85 | g.239945.CDS.1870 | -
3HAD120: 3-hydroxyacyl-[acyl-carrier-protein] dehydratase (n-C12:0) | (R)-3-Hydroxydodecanoyl-[acyl-carrier protein] => H2O + trans-Dodec-2-enoyl-[acyl-carrier protein] | cytosol | 2.3.1.-, 2.3.1.85, 2.3.1.86 | - | -
3OAS121: 3-oxoacyl-[acyl-carrier-protein] synthase (n-C12:1) | cis-dec-3-enoyl-[acyl-carrier protein] (n-C10:1) + H+ + Malonyl-[acyl-carrier protein] => 3-oxo-cis-dodec-5-enoyl-[acyl-carrier protein] + acyl carrier protein + CO2 | cytosol | 2.3.1.41 | - | -
3OAS141: 3-oxoacyl-[acyl-carrier-protein] synthase (n-C14:1) | cis-dodec-5-enoyl-[acyl-carrier protein] (n-C12:1) + H+ + Malonyl-[acyl-carrier protein] => 3-oxo-cis-myristol-7-eoyl-[acyl-carrier protein] + acyl carrier protein + CO2 | cytosol | 2.3.1.41 | - | -
3OAS160: 3-oxoacyl-[acyl-carrier-protein] synthase (n-C16:0) | H+ + Malonyl-[acyl-carrier protein] + Myristoyl-ACP (n-C14:0ACP) => 3-Oxohexadecanoyl-[acyl-carrier protein] + acyl carrier protein + CO2 | cytosol | 2.3.1.86 | - | -
3OAR160: 3-oxoacyl-[acyl-carrier-protein] reductase (n-C16:0) | 3-Oxohexadecanoyl-[acyl-carrier protein] + H+ + NADPH <=> R-3-hydroxypalmitoyl-[acyl-carrier protein] + NADP+ | cytosol | 1.1.1.100, 2.3.1.-, 2.3.1.85 | g.239945.CDS.1870 | -
3HAD160: 3-hydroxyacyl-[acyl-carrier-protein] dehydratase (n-C16:0) | R-3-hydroxypalmitoyl-[acyl-carrier protein] => H2O + trans-Hexadec-2-enoyl-[acyl-carrier protein] | cytosol | 2.3.1.-, 2.3.1.85, 2.3.1.86 | - | -
3OAS161: 3-oxoacyl-[acyl-carrier-protein] synthase (n-C16:1) | H+ + Malonyl-[acyl-carrier protein] + cis-tetradec-7-enoyl-[acyl-carrier protein] (n-C14:1) => 3-oxo-cis-palm-9-eoyl-[acyl-carrier protein] + acyl carrier protein + CO2 | cytosol | 2.3.1.41 | - | -
3OAS180: 3-oxoacyl-[acyl-carrier-protein] synthase (n-C18:0) | H+ + Malonyl-[acyl-carrier protein] + Palmitoyl-ACP (n-C16:0ACP) => 3-Oxooctadecanoyl-[acyl-carrier protein] + acyl carrier protein + CO2 | cytosol | 2.3.1.41 | - | -
3OAR180: 3-oxoacyl-[acyl-carrier-protein] reductase (n-C18:0) | 3-Oxooctadecanoyl-[acyl-carrier protein] + H+ + NADPH <=> (R)-3-Hydroxyoctadecanoyl-[acyl-carrier protein] + NADP+ | cytosol | 1.1.1.100 | g.239945.CDS.1870 | -
3HAD180: 3-hydroxyacyl-[acyl-carrier-protein] dehydratase (n-C18:0) | (R)-3-Hydroxyoctadecanoyl-[acyl-carrier protein] => H2O + trans-octadec-2-enoyl-[acyl-carrier protein] | cytosol | 2.3.1.-, 4.2.1.-, 4.2.1.61 | - | -
3OAS181: 3-oxoacyl-[acyl-carrier-protein] synthase (n-C18:1) | H+ + cis-hexadec-9-enoyl-[acyl-carrier protein] (n-C16:1) + Malonyl-[acyl-carrier protein] => 3-oxo-cis-vacc-11-enoyl-[acyl-carrier protein] + acyl carrier protein + CO2 | cytosol | 2.3.1.179 | - | -
3OAS3M4: 3-methylbutanoyl-ACPmalonyl-[acyl-carrier-protein] C-acyltransferase (decarboxylating) | 3-methylbutanoyl-ACP,isovaleryl-ACP + H+ + Malonyl-[acyl-carrier protein] => 5-methyl-3-oxo-hexanoyl-ACP + acyl carrier protein + CO2 | cytosol | - | unknown gene | -
3OAR5M6: 5-methyl-3-oxo-hexanoyl-ACPNADP+ oxidoreductase | 5-methyl-3-oxo-hexanoyl-ACP + H+ + NADPH <=> 5-methyl-3-hydroxy-hexanoyl-ACP + NADP+ | cytosol | - | g.239945.CDS.1870 | -
3HAD5M6: 5-methyl-3-hydroxy-hexanoyl-ACP hydro-lyase | 5-methyl-3-hydroxy-hexanoyl-ACP => 5-methyl-trans-hex-2-enoyl-ACP + H2O | cytosol | - | unknown gene | -
EAR5M6: 5mthex2eACP[c][e]:nad[c]P+ oxidoreductase (A-specific) | 5-methyl-trans-hex-2-enoyl-ACP + H+ + NADPH => 5-methyl-hexanoyl-ACP + NADP+ | cytosol | - | unknown gene | -
3OAS5M6: 5-methyl-hexanoyl-ACPmalonyl-[acyl-carrier-protein] C-acyltransferase (decarboxylating) | 5-methyl-hexanoyl-ACP + H+ + Malonyl-[acyl-carrier protein] => 7-methyl-3-oxo-octanoyl-ACP + acyl carrier protein + CO2 | cytosol | - | unknown gene | -
3OAR7M8: 7-methyl-3-oxo-octanoyl-ACPNADP+ oxidoreductase | 7-methyl-3-oxo-octanoyl-ACP + H+ + NADPH <=> 7-methyl-3-hydroxy-octanoyl-ACP + NADP+ | cytosol | - | g.239945.CDS.1870 | -
3HAD7M8: 7-methyl-3-hydroxy-octanoyl-ACP hydro-lyase | 7-methyl-3-hydroxy-octanoyl-ACP => 7-methyl-trans-oct-2-enoyl-ACP + H2O | cytosol | - | unknown gene | -
EAR7M8: 7mtoct2eACP[c][e]:nad[c]P+ oxidoreductase (A-specific) | 7-methyl-trans-oct-2-enoyl-ACP + H+ + NADPH => 7-methyl-octanoyl-ACP + NADP+ | cytosol | - | unknown gene | -
3OAS7M8: 7-methyl-octanoyl-ACPmalonyl-[acyl-carrier-protein] C-acyltransferase (decarboxylating) | 7-methyl-octanoyl-ACP + H+ + Malonyl-[acyl-carrier protein] => 9-methyl-3-oxo-decanoyl-ACP + acyl carrier protein + CO2 | cytosol | - | unknown gene | -
3OAR9M10: 9-methyl-3-oxo-decanoyl-ACPNADP+ oxidoreductase | 9-methyl-3-oxo-decanoyl-ACP + H+ + NADPH <=> 9-methyl-3-hydroxy-decanoyl-ACP + NADP+ | cytosol | - | g.239945.CDS.1870 | -
3HAD9M10: 9-methyl-3-hydroxy-decanoyl-ACP hydro-lyase | 9-methyl-3-hydroxy-decanoyl-ACP => 9-methyl-trans-dec-2-enoyl-ACP + H2O | cytosol | - | unknown gene | -
EAR9M10x: 9-methyl-trans-dec-2-enoyl-ACPNAD+ oxidoreductase (A-specific) | 9-methyl-trans-dec-2-enoyl-ACP + H+ + NADH => 9-methyl-decanoyl-ACP + NAD+ | cytosol | - | unknown gene | -
3OAS9M10: 9-methyl-decanoyl-ACPmalonyl-[acyl-carrier-protein] C-acyltransferase (decarboxylating) | 9-methyl-decanoyl-ACP + H+ + Malonyl-[acyl-carrier protein] => 11-methyl-3-oxo-dodecanoyl-ACP + acyl carrier protein + CO2 | cytosol | - | unknown gene | -
3OAR11M12: 11-methyl-3-oxo-dodecanoyl-ACPNADP+ oxidoreductase | 11-methyl-3-oxo-dodecanoyl-ACP + H+ + NADPH <=> 11-methyl-3-hydroxy-dodecanoyl-ACP + NADP+ | cytosol | - | g.239945.CDS.1870 | -
3HAD11M12: 11-methyl-3-hydroxy-dodecanoyl-ACP hydro-lyase | 11-methyl-3-hydroxy-dodecanoyl-ACP => 11-methyl-trans-dodec-2-enoyl-ACP + H2O | cytosol | - | unknown gene | -
EAR11M12x: 11-methyl-trans-dodec-2-enoyl-ACPNAD+ oxidoreductase (A-specific) | 11-methyl-trans-dodec-2-enoyl-ACP + H+ + NADH => 11-methyl-dodecanoyl-ACP + NAD+ | cytosol | - | unknown gene | -
3OAS4M3O6: 4-methyl-3-oxo-hexanoyl-ACPmalonyl-[acyl-carrier-protein] C-acyltransferase (decarboxylating) | 2-methylbutanoyl-ACP,2-methylbutyryl-ACP + H+ + Malonyl-[acyl-carrier protein] => 4-methyl-3-oxo-hexanoyl-ACP + acyl carrier protein + CO2 | cytosol | - | unknown gene | -
3OAR4M6: 4-methyl-3-oxo-hexanoyl-ACPNADP+ oxidoreductase | 4-methyl-3-oxo-hexanoyl-ACP + H+ + NADPH <=> 4-methyl-3-hydroxy-hexanoyl-ACP + NADP+ | cytosol | - | g.239945.CDS.1870 | -
3HAD4M6: 4-methyl-3-hydroxy-hexanoyl-ACP hydro-lyase | 4-methyl-3-hydroxy-hexanoyl-ACP => 4-methyl-trans-hex-2-enoyl-ACP + H2O | cytosol | - | unknown gene | -
EAR4M6: 4mthex2eACP[c][e]:nad[c]P+ oxidoreductase (A-specific) | 4-methyl-trans-hex-2-enoyl-ACP + H+ + NADPH => 4-methyl-hexanoyl-ACP + NADP+ | cytosol | - | unknown gene | -
3OAS4M6: 4-methyl-hexanoyl-ACPmalonyl-[acyl-carrier-protein] C-acyltransferase (decarboxylating) | 4-methyl-hexanoyl-ACP + H+ + Malonyl-[acyl-carrier protein] => 6-methyl-3-oxo-octanoyl-ACP + acyl carrier protein + CO2 | cytosol | - | unknown gene | -
3OAR6M8: 6-methyl-3-oxo-octanoyl-ACPNADP+ oxidoreductase | 6-methyl-3-oxo-octanoyl-ACP + H+ + NADPH <=> 6-methyl-3-hydroxy-octanoyl-ACP + NADP+ | cytosol | - | g.239945.CDS.1870 | -
3HAD6M8: 6-methyl-3-hydroxy-octanoyl-ACP hydro-lyase | 6-methyl-3-hydroxy-octanoyl-ACP => 6-methyl-trans-oct-2-enoyl-ACP + H2O | cytosol | - | unknown gene | -
EAR6M8x: 6-methyl-trans-oct-2-enoyl-ACPNAD+ oxidoreductase (A-specific) | 6-methyl-trans-oct-2-enoyl-ACP + H+ + NADH => 6-methyl-octanoyl-ACP + NAD+ | cytosol | - | unknown gene | -
3OAS6M8: 6-methyl-octanoyl-ACPmalonyl-[acyl-carrier-protein] C-acyltransferase (decarboxylating) | 6-methyl-octanoyl-ACP + H+ + Malonyl-[acyl-carrier protein] => 8-methyl-3-oxo-decanoyl-ACP + acyl carrier protein + CO2 | cytosol | - | unknown gene | -
3OAR8M10: 8-methyl-3-oxo-decanoyl-ACPNADP+ oxidoreductase | 8-methyl-3-oxo-decanoyl-ACP + H+ + NADPH <=> 8-methyl-3-hydroxy-decanoyl-ACP + NADP+ | cytosol | - | g.239945.CDS.1870 | -
3HAD8M10: 8-methyl-3-hydroxy-decanoyl-ACP hydro-lyase | 8-methyl-3-hydroxy-decanoyl-ACP => 8-methyl-trans-dec-2-enoyl-ACP + H2O | cytosol | - | unknown gene | -
EAR8M10x: 8-methyl-trans-dec-2-enoyl-ACPNAD+ oxidoreductase (A-specific) | 8-methyl-trans-dec-2-enoyl-ACP + H+ + NADH => 8-methyl-decanoyl-ACP + NAD+ | cytosol | - | unknown gene | -
3OAS8M10: 8-methyl-decanoyl-ACPmalonyl-[acyl-carrier-protein] C-acyltransferase (decarboxylating) | 8-methyl-decanoyl-ACP + H+ + Malonyl-[acyl-carrier protein] => 10-methyl-3-oxo-dodecanoyl-ACP + acyl carrier protein + CO2 | cytosol | - | unknown gene | -
3OAR10M12: 10-methyl-3-oxo-dodecanoyl-ACPNADP+ oxidoreductase | 10-methyl-3-oxo-dodecanoyl-ACP + H+ + NADPH <=> 10-methyl-3-hydroxy-dodecanoyl-ACP + NADP+ | cytosol | - | g.239945.CDS.1870 | -
3OAS60: 3-oxoacyl-[acyl-carrier-protein] synthase (n-C6:0) | Butyryl-ACP (n-C4:0ACP) + H+ + Malonyl-[acyl-carrier protein] => 3-Oxohexanoyl-[acyl-carrier protein] + acyl carrier protein + CO2 | cytosol | 2.3.1.86 | - | -
3OAR60: 3-oxoacyl-[acyl-carrier-protein] reductase (n-C6:0) | 3-Oxohexanoyl-[acyl-carrier protein] + H+ + NADPH <=> (R)-3-Hydroxyhexanoyl-[acyl-carrier protein] + NADP+ | cytosol | 1.1.1.100, 2.3.1.-, 2.3.1.85 | g.239945.CDS.1870 | -
3HAD60: 3-hydroxyacyl-[acyl-carrier-protein] dehydratase (n-C6:0) | (R)-3-Hydroxyhexanoyl-[acyl-carrier protein] => H2O + trans-Hex-2-enoyl-[acyl-carrier protein] | cytosol | 2.3.1.-, 2.3.1.85, 2.3.1.86 | - | -
3OAS80: 3-oxoacyl-[acyl-carrier-protein] synthase (n-C8:0) | H+ + Hexanoyl-ACP (n-C6:0ACP) + Malonyl-[acyl-carrier protein] => 3-Oxooctanoyl-[acyl-carrier protein] + acyl carrier protein + CO2 | cytosol | 2.3.1.86 | - | -
3OAR80: 3-oxoacyl-[acyl-carrier-protein] reductase (n-C8:0) | 3-Oxooctanoyl-[acyl-carrier protein] + H+ + NADPH <=> (R)-3-Hydroxyoctanoyl-[acyl-carrier protein] + NADP+ | cytosol | 1.1.1.100, 2.3.1.-, 2.3.1.85 | g.239945.CDS.1870 | -
3HAD80: 3-hydroxyacyl-[acyl-carrier-protein] dehydratase (n-C8:0) | (R)-3-Hydroxyoctanoyl-[acyl-carrier protein] => H2O + trans-Oct-2-enoyl-[acyl-carrier protein] | cytosol | 2.3.1.-, 2.3.1.85, 2.3.1.86 | - | -

Genes: g.239945.CDS.1870, g.239945.CDS.1106, g.239945.CDS.1868, g.239945.CDS.1656, g.239945.CDS.1008